378_genome (pavan-kumar-s/community_modelling): beta-1,4-D-mannosyl-N-acetyl-D-glucosamine degradation
Organism: an organism or community that the file does not name
3 reactions and 1 gene.

- D-mannose-6-phosphate ⇌ D-fructose-6-phosphate in the cytosol. D-mannose-6-phosphate aldose-ketose-isomerase (EC 5.3.1.8), no gene assigned.
- D-mannose-6-phosphate ⇌ D-Mannose1-phosphate in the cytosol. D-Mannose 6-phosphate 1,6-phosphomutase (EC 5.4.2.8, 2.7.5.7), encoded by NODE_1_2226882_2228594.
- D-mannose-6-phosphate ⇌ 6-O-phosphonato-beta-D-fructofuranose in the cytosol. D-mannose-6-phosphate aldose-ketose-isomerase (EC 5.3.1.8), no gene assigned.